One subsystem of blankName (saracardoso/Metabolic_Models), a genome-scale metabolic model of Homo sapiens: 45 reactions and 44 genes.

1. MAR07200, EC 2.4.2.26
   [protein]-L-serine + UDP-xylose => H+ + UDP + Xyl-L-Ser-[protein]  (endoplasmic reticulum)
   Genes: XYLT2 or XYLT1

2. MAR07202, EC 2.4.1.133
   UDP-galactose + Xyl-L-Ser-[protein] => Gal-Xyl-L-Ser-[protein] + H+ + UDP  (Golgi apparatus)
   Genes: B4GALT7

3. MAR07203, EC 2.4.1.134
   Gal-Xyl-L-Ser-[protein] + UDP-galactose => Gal2-Xyl-L-Ser-[protein] + H+ + UDP  (Golgi apparatus)
   Genes: B3GALT6

4. MAR07205, EC 2.4.1.135
   Gal2-Xyl-L-Ser-[protein] + UDP-glucuronate => 3-beta-D-glucuronosyl-3-beta-D-galactosyl-4-beta-D-galactosyl-O-beta-D-xylosylprotein + H+ + UDP  (Golgi apparatus)
   Genes: B3GAT1 or B3GAT2 or B3GAT3

5. MAR07206, EC 2.4.1.174
   3-beta-D-glucuronosyl-3-beta-D-galactosyl-4-beta-D-galactosyl-O-beta-D-xylosylprotein + UDP-N-acetyl-D-galactosamine => chondroitin sulfate precursor (GalNAc-GlcA-(Gal)2-Xyl-L-Ser (protein)) + H+ + UDP  (Golgi apparatus)
   Genes: CSGALNACT1 or CSGALNACT2

6. MAR07491, EC 2.8.2.5, 2.8.2.35
   chondroitin sulfate precursor (GalNAc-GlcA-(Gal)2-Xyl-L-Ser (protein)) + 2 PAPS => chondroitin sulfate A (GalNAc4S-GlcA), B (IdoA2S-GalNAc4S), and E (GalNAc4,6diS-GlcA), precursor 1 + 2 H+ + 2 PAP  (Golgi apparatus)
   Genes: CHST12 or CHST14 or CHST11 or CHST13

7. MAR07492, EC 2.8.2.17
   chondroitin sulfate A (GalNAc4S-GlcA), B (IdoA2S-GalNAc4S), and E (GalNAc4,6diS-GlcA), precursor 1 + 2 PAPS => chondroitin sulfate E (GalNAc4,6diS-GlcA), precursor 2 + 2 H+ + 2 PAP  (Golgi apparatus)
   Genes: CHST7

8. MAR07493, EC 2.4.1.175, 2.4.1.226
   chondroitin sulfate E (GalNAc4,6diS-GlcA), precursor 2 + UDP-glucuronate => chondroitin sulfate E (GalNAc4,6diS-GlcA), precursor 3 + H+ + UDP  (Golgi apparatus)
   Genes: CHPF2 or CHPF or CHSY1 or CHSY3

9. MAR07494, EC 2.4.1.226
   chondroitin sulfate E (GalNAc4,6diS-GlcA), precursor 3 + UDP-N-acetylglucosamine => chondroitin sulfate E (GalNAc4,6diS-GlcA), precursor 4 + H+ + UDP  (Golgi apparatus)
   Genes: CHPF or CHSY1 or CSGALNACT1 or CSGALNACT2 or CHSY3

10. MAR07551
   chondroitin sulfate E (GalNAc4,6diS-GlcA), precursor 4 + PAPS => chondroitin sulfate E (GalNAc4,6diS-GlcA), precursor 5a + H+ + PAP  (Golgi apparatus)
   Genes: CHST12 or CHST14 or CHST11 or CHST13

11. MAR07553, EC 2.8.2.17
   chondroitin sulfate E (GalNAc4,6diS-GlcA), precursor 5a + PAPS => chondroitin sulfate E (GalNAc4,6diS-GlcA) proteoglycan + H+ + PAP  (Golgi apparatus)
   Genes: CHST7

12. MAR07552, EC 2.8.2.17, 2.8.2.33
   chondroitin sulfate E (GalNAc4,6diS-GlcA), precursor 4 + PAPS => chondroitin sulfate E (GalNAc4,6diS-GlcA), precursor 5b + H+ + PAP  (Golgi apparatus)
   Genes: CHST3 or CHST7 or CHST15 Closed in the default model.

13. MAR07554
   chondroitin sulfate E (GalNAc4,6diS-GlcA), precursor 5b + PAPS => chondroitin sulfate E (GalNAc4,6diS-GlcA) proteoglycan + H+ + PAP  (Golgi apparatus)
   Evidence: PMID 10956661 Closed in the default model.

14. MAR07495, EC 2.4.1.175, 2.4.1.226
   chondroitin sulfate A (GalNAc4S-GlcA), B (IdoA2S-GalNAc4S), and E (GalNAc4,6diS-GlcA), precursor 1 + UDP-glucuronate => chondroitin sulfate A (GalNAc4S-GlcA) and B (IdoA2S-GalNAc4S), precursor 2 + H+ + UDP  (Golgi apparatus)
   Genes: CHPF2 or CHPF or CHSY1 or CHSY3

15. MAR07496, EC 2.4.1.226
   chondroitin sulfate A (GalNAc4S-GlcA) and B (IdoA2S-GalNAc4S), precursor 2 + UDP-N-acetylglucosamine => chondroitin sulfate A (GalNAc4S-GlcA) and B (IdoA2S-GalNAc4S), precursor 3 + H+ + UDP  (Golgi apparatus)
   Genes: CHPF or CHSY1 or CSGALNACT1 or CSGALNACT2 or CHSY3

16. MAR07497
   chondroitin sulfate A (GalNAc4S-GlcA) and B (IdoA2S-GalNAc4S), precursor 3 => chondroitin sulfate B (IdoA2S-GalNAc4S), precursor 4  (Golgi apparatus)

17. MAR07509, EC 2.8.2.5, 2.8.2.35
   chondroitin sulfate B (IdoA2S-GalNAc4S), precursor 4 + PAPS => chondroitin sulfate B (IdoA2S-GalNAc4s), precursor 5 + H+ + PAP  (Golgi apparatus)
   Genes: CHST12 or CHST14 or CHST11 or CHST13

18. MAR07510, EC 5.1.3.19, 2.8.2.-
   chondroitin sulfate B (IdoA2S-GalNAc4s), precursor 5 + PAPS => chondroitin sulfate B - dermatan sulfate (IdoA2S-GalNAc4S) proteoglycan + H+ + PAP  (Golgi apparatus)
   Genes: DSE or UST

19. MAR07498
   chondroitin sulfate A (GalNAc4S-GlcA) and B (IdoA2S-GalNAc4S), precursor 3 + PAPS => chondroitin sulfate A (GalNAc4S-GlcA) proteoglycan + H+ + PAP  (Golgi apparatus)
   Genes: CHST12 or CHST14 or CHST11 or CHST13

20. MAR07519, EC 2.8.2.17, 2.8.2.33
   chondroitin sulfate precursor (GalNAc-GlcA-(Gal)2-Xyl-L-Ser (protein)) + 2 PAPS => chondroitin sulfate C (GalNAc6S-GlcA) and D (GlcNAc6S-GlcA2S), precursor 1 + 2 H+ + 2 PAP  (Golgi apparatus)
   Genes: CHST3 or CHST7 or CHST15

21. MAR07490
   chondroitin sulfate C (GalNAc6S-GlcA) and D (GlcNAc6S-GlcA2S), precursor 1 + 2 PAPS => chondroitin sulfate E (GalNAc4,6diS-GlcA), precursor 2 + 2 H+ + 2 PAP  (Golgi apparatus) Closed in the default model.

22. MAR07520, EC 2.4.1.175, 2.4.1.226
   chondroitin sulfate C (GalNAc6S-GlcA) and D (GlcNAc6S-GlcA2S), precursor 1 + UDP-glucuronate => chondroitin sulfate C (GalNAc6S-GlcA), precursor 2 + H+ + UDP  (Golgi apparatus)
   Genes: CHPF2 or CHPF or CHSY1 or CHSY3 Closed in the default model.

23. MAR07521, EC 2.4.1.226
   chondroitin sulfate C (GalNAc6S-GlcA), precursor 2 + UDP-N-acetylglucosamine => chondroitin sulfate C (GalNAc6S-GlcA), precursor 3 + H+ + UDP  (Golgi apparatus)
   Genes: CHPF or CHSY1 or CSGALNACT1 or CSGALNACT2 or CHSY3 Closed in the default model.

24. MAR07522, EC 2.8.2.17, 2.8.2.33
   chondroitin sulfate C (GalNAc6S-GlcA), precursor 3 + PAPS => chondroitin sulfate C (GalNAc6S-GlcA) proteoglycan + H+ + PAP  (Golgi apparatus)
   Genes: CHST3 or CHST7 or CHST15 Closed in the default model.

25. MAR07534, EC 2.8.2.-
   chondroitin sulfate C (GalNAc6S-GlcA) and D (GlcNAc6S-GlcA2S), precursor 1 + PAPS => chondroitin sulfate D (GlcNAc6S-GlcA2S) precursor 2 + H+ + PAP  (Golgi apparatus)
   Genes: UST

26. MAR07535, EC 2.4.1.175, 2.4.1.226
   chondroitin sulfate D (GlcNAc6S-GlcA2S) precursor 2 + UDP-glucuronate => chondroitin sulfate D (GlcNAc6S-GlcA2S), precursor 3 + H+ + UDP  (Golgi apparatus)
   Genes: CHPF2 or CHPF or CHSY1 or CHSY3

27. MAR07536, EC 2.4.1.226
   chondroitin sulfate D (GlcNAc6S-GlcA2S), precursor 3 + UDP-N-acetylglucosamine => chondroitin sulfate D (GlcNAc6S-GlcA2S), precursor 4 + H+ + UDP  (Golgi apparatus)
   Genes: CHPF or CHSY1 or CSGALNACT1 or CSGALNACT2 or CHSY3

28. MAR07537, EC 2.8.2.17, 2.8.2.33
   chondroitin sulfate D (GlcNAc6S-GlcA2S), precursor 4 + PAPS => chondroitin sulfate D (GlcNAc6S-GlcA2S), precursor 5 + H+ + PAP  (Golgi apparatus)
   Genes: CHST3 or CHST7 or CHST15

29. MAR07538, EC 2.8.2.-
   chondroitin sulfate D (GlcNAc6S-GlcA2S), precursor 5 + PAPS => chondroitin sulfate D (GlcNAc6S-GlcA2S) proteoglycan + H+ + PAP  (Golgi apparatus)
   Genes: UST

30. MAR07207, EC 2.4.1.223
   3-beta-D-glucuronosyl-3-beta-D-galactosyl-4-beta-D-galactosyl-O-beta-D-xylosylprotein + UDP-N-acetylglucosamine => H+ + heparan sulfate, precursor 1 + UDP  (Golgi apparatus)
   Genes: EXTL3 or EXTL2

31. MAR07208, EC 2.4.1.224, 2.4.1.225
   heparan sulfate, precursor 1 + UDP-glucuronate => H+ + heparan sulfate, precursor 2 + UDP  (Golgi apparatus)
   Genes: EXT2 and EXT1

32. MAR07209, EC 2.4.1.223, 2.4.1.224, 2.4.1.225
   heparan sulfate, precursor 2 + UDP-N-acetylglucosamine => H+ + heparan sulfate, precursor 3 + UDP  (Golgi apparatus)
   Genes: (EXT2 and EXT1) or EXTL3 or EXTL1

33. MAR07210, EC 2.4.1.224, 2.4.1.225
   heparan sulfate, precursor 3 + UDP-glucuronate => H+ + heparan sulfate, precursor 4 + UDP  (Golgi apparatus)
   Genes: EXT2 and EXT1

34. MAR07211, EC 2.4.1.223, 2.4.1.224, 2.4.1.225
   heparan sulfate, precursor 4 + UDP-N-acetylglucosamine => H+ + heparan sulfate, precursor 5 + UDP  (Golgi apparatus)
   Genes: (EXT2 and EXT1) or EXTL3 or EXTL1

35. MAR07212, EC 2.4.1.224, 2.4.1.225
   heparan sulfate, precursor 5 + UDP-glucuronate => H+ + heparan sulfate, precursor 6 + UDP  (Golgi apparatus)
   Genes: EXT2 and EXT1

36. MAR07213, EC 2.4.1.223, 2.4.1.224, 2.4.1.225
   heparan sulfate, precursor 6 + UDP-N-acetylglucosamine => H+ + heparan sulfate, precursor 7 + UDP  (Golgi apparatus)
   Genes: (EXT2 and EXT1) or EXTL3 or EXTL1

37. MAR07214, EC 2.4.1.224, 2.4.1.225
   heparan sulfate, precursor 7 + UDP-glucuronate => H+ + heparan sulfate, precursor 8 + UDP  (Golgi apparatus)
   Genes: EXT2 and EXT1

38. MAR07215, EC 2.4.1.223, 2.4.1.224, 2.4.1.225
   heparan sulfate, precursor 8 + UDP-N-acetylglucosamine => H+ + heparan sulfate, precursor 9 + UDP  (Golgi apparatus)
   Genes: (EXT2 and EXT1) or EXTL3 or EXTL1

39. MAR07216, EC 2.8.2.8
   4 H2O + heparan sulfate, precursor 9 + 4 PAPS => 4 acetate + 4 H+ + heparan sulfate, precursor 10 + 4 PAP  (Golgi apparatus)
   Genes: NDST1 or NDST4 or NDST3 or NDST2 or ENSG00000272916

40. MAR07217, EC 5.1.3.17
   heparan sulfate, precursor 10 => heparan sulfate, precursor 11  (Golgi apparatus)
   Genes: GLCE

41. MAR07218, EC 2.8.2.-
   heparan sulfate, precursor 11 + 2 PAPS => 2 H+ + heparan sulfate, precursor 12 + 2 PAP  (Golgi apparatus)
   Genes: HS2ST1

42. MAR07219, EC 2.8.2.-
   heparan sulfate, precursor 12 + 3 PAPS => 3 H+ + heparan sulfate, precursor 13 + 3 PAP  (Golgi apparatus)
   Genes: HS6ST1 or HS6ST2 or HS6ST3

43. MAR07220, EC 2.8.2.23
   heparan sulfate, precursor 13 + PAPS => H+ + heparan sulfate, precursor 14 + PAP  (Golgi apparatus)
   Genes: HS3ST1 or HS3ST4 or HS3ST5

44. MAR07221, EC 2.8.2.23, 2.8.2.29
   heparan sulfate, precursor 14 + PAPS => H+ + heparan sulfate, precursor 15 + PAP  (Golgi apparatus)
   Genes: HS3ST2 or HS3ST4 or HS3ST5

45. MAR07222, EC 2.8.2.23, 2.8.2.30
   heparan sulfate, precursor 15 + PAPS => H+ + heparan sulfate proteoglycan + PAP  (Golgi apparatus)
   Genes: HS3ST1 or HS3ST3B1 or HS3ST3A1 or HS3ST6 or HS3ST4 or HS3ST5

Genes: XYLT2, XYLT1, B4GALT7, B3GALT6, B3GAT1, B3GAT2, B3GAT3, CSGALNACT1, CSGALNACT2, EXTL3, EXTL2, EXT2, EXT1, EXTL1, NDST1, NDST4, NDST3, NDST2, ENSG00000272916, GLCE, HS2ST1, HS6ST1, HS6ST2, HS6ST3, HS3ST1, HS3ST4, HS3ST5, HS3ST2, HS3ST3B1, HS3ST3A1, HS3ST6, CHST12, CHST14, CHST11, CHST13, CHST7, CHPF2, CHPF, CHSY1, CHSY3, DSE, UST, CHST3, CHST15

Subsystem: Chondroitin / heparan sulfate biosynthesis